BL7 (wtscott31/megasphaera-mjr8396c-gem): palmitate biosynthesis I (type I fatty acid synthase)
Organism: an organism or community that the file does not name
40 reactions and 7 genes.

1. Butyryl-[acyl-carrier protein]:malonyl-CoA C-acyltransferase(decarboxylating, oxoacyl- and enoyl-reducing), EC 2.3.1.85, 2.3.1.86
   H+ + NADH + But-2-enoyl-[acyl-carrier protein] -> NAD + Butyryl-ACP  (cytosol)

2. butyryl-[acyl-carrier protein]:malonyl-[acyl-carrier-protein] C-acyltransferase (decarboxylating), EC 2.3.1.179, 2.3.1.41
   H+ + Butyryl-ACP + Malonyl-acyl-carrierprotein- -> CO2 + 3-Oxohexanoyl-[acp] + ACP  (cytosol)
   Genes: APHX01000032_1_13 or APHX01000032_1_16 or APHX01000032_1_18

3. (3R)-3-Hydroxyhexanoyl-[acyl-carrier-protein]:NADP+ oxidoreductase, EC 1.1.1.100
   NADP + D-3-Hydroxyhexanoyl-[acp] <-> H+ + NADPH + 3-Oxohexanoyl-[acp]  (cytosol)
   Genes: APHX01000032_1_16

4. acetyl-CoA:[acyl-carrier-protein] S-acetyltransferase, EC 2.3.1.180
   Acetyl-CoA + ACP <-> CoA + Acetyl-ACP  (cytosol)
   Genes: APHX01000032_1_16 or APHX01000032_1_18

5. Acyl-[acyl-carrier-protein]:malonyl-[acyl-carrier-protein] C-acyltransferase (decarboxylating), EC 2.3.1.179, 2.3.1.41
   H+ + Malonyl-acyl-carrierprotein- + Acetyl-ACP -> CO2 + Acetoacetyl-ACP + ACP  (cytosol)
   Genes: APHX01000032_1_13 or APHX01000032_1_16 or APHX01000032_1_18

6. (3R)-3-Hydroxybutanoyl-[acyl-carrier protein]:NADP+ oxidoreductase, EC 1.1.1.100
   NADP + (R)-3-Hydroxybutanoyl-[acyl-carrier protein] <-> H+ + NADPH + Acetoacetyl-ACP  (cytosol)
   Genes: APHX01000032_1_16

7. Malonyl-CoA:[acyl-carrier-protein] S-malonyltransferase, EC 2.3.1.39
   Malonyl-CoA + ACP -> CoA + Malonyl-acyl-carrierprotein-  (cytosol)
   Genes: APHX01000032_1_16 or APHX01000032_1_17

8. Octanoyl-[acyl-carrier protein]:malonyl-[acyl-carrier-protein] C-acyltransferase (decarboxylating), EC 2.3.1.179, 2.3.1.41
   H+ + Octanoyl-ACP + Malonyl-acyl-carrierprotein- -> CO2 + 3-oxodecanoyl-acp + ACP  (cytosol)
   Genes: APHX01000032_1_13 or APHX01000032_1_16 or APHX01000032_1_18

9. (3R)-3-Hydroxydecanoyl-[acyl-carrier-protein]:NADP+ oxidoreductase, EC 1.1.1.100
   H+ + NADPH + 3-oxodecanoyl-acp -> NADP + (R)-3-Hydroxydecanoyl-[acyl-carrier protein]  (cytosol)
   Genes: APHX01000032_1_16

10. (3R)-3-Hydroxybutanoyl-[acyl-carrier-protein] hydro-lyase, EC 2.3.1.85, 2.3.1.86
   (R)-3-Hydroxydecanoyl-[acyl-carrier protein] <-> H2O + (2E)-Decenoyl-[acp]  (cytosol)
   Genes: APHX01000032_1_16

11. Decanoyl-[acyl-carrier protein]:malonyl-CoA C-acyltransferase(decarboxylating, oxoacyl- and enoyl-reducing), EC 2.3.1.85, 2.3.1.86
   H+ + NADH + (2E)-Decenoyl-[acp] -> NAD + Decanoyl-ACP  (cytosol)

12. Decanoyl-[acyl-carrier protein]:malonyl-[acyl-carrier-protein] C-acyltransferase (decarboxylating), EC 2.3.1.179, 2.3.1.41
   H+ + Decanoyl-ACP + Malonyl-acyl-carrierprotein- -> CO2 + 3-oxododecanoyl-acp + ACP  (cytosol)
   Genes: APHX01000032_1_13 or APHX01000032_1_16 or APHX01000032_1_18

13. (3R)-3-Hydroxydodecanoyl-[acyl-carrier-protein]:NADP+ oxidoreductase, EC 1.1.1.100
   NADP + D-3-Hydroxydodecanoyl-[acp] <-> H+ + NADPH + 3-oxododecanoyl-acp  (cytosol)
   Genes: APHX01000032_1_16

14. fatty-acyl-ACP hydrolase, EC 3.1.2.14
   H2O + Decanoyl-ACP -> H+ + ACP + Decanoate  (cytosol)

15. Decanoyl-[acyl-carrier protein]:malonyl-CoA C-acyltransferase(decarboxylating, oxoacyl- and enoyl-reducing and thioester-hydrolysing), EC 2.3.1.85, 2.3.1.86
   H+ + NADPH + (2E)-Decenoyl-[acp] -> NADP + Decanoyl-ACP  (cytosol)

16. Tetradecanoyl-[acyl-carrier protein]:malonyl-[acyl-carrier-protein] C-acyltransferase (decarboxylating), EC 2.3.1.179, 2.3.1.41
   H+ + Myristoyl-ACP + Malonyl-acyl-carrierprotein- -> CO2 + 3-oxohexadecanoyl-acp + ACP  (cytosol)
   Genes: APHX01000032_1_13 or APHX01000032_1_16 or APHX01000032_1_18

17. (3R)-3-Hydroxypalmitoyl-[acyl-carrier-protein]:NADP+ oxidoreductase, EC 1.1.1.100
   NADP + R-3-hydroxypalmitoyl-acyl-carrierprotein- <-> H+ + NADPH + 3-oxohexadecanoyl-acp  (cytosol)
   Genes: APHX01000032_1_16

18. dodecanoyl-[acyl-carrier-protein]:malonyl-[acyl-carrier-protein] C-acyltransferase (decarboxylating), EC 2.3.1.179, 2.3.1.41
   H+ + Dodecanoyl-ACP + Malonyl-acyl-carrierprotein- -> CO2 + 3-oxotetradecanoyl-acp + ACP  (cytosol)
   Genes: APHX01000032_1_13 or APHX01000032_1_16 or APHX01000032_1_18

19. (3R)-3-Hydroxytetradecanoyl-[acyl-carrier-protein]:NADP+ oxidoreductase, EC 1.1.1.100
   NADP + HMA <-> H+ + NADPH + 3-oxotetradecanoyl-acp  (cytosol)
   Genes: APHX01000032_1_16

20. hexanoyl-[acyl-carrier protein]:malonyl-[acyl-carrier-protein] C-acyltransferase (decarboxylating), EC 2.3.1.179, 2.3.1.41
   H+ + Hexanoyl-ACP + Malonyl-acyl-carrierprotein- -> CO2 + 3-oxooctanoyl-acp + ACP  (cytosol)
   Genes: APHX01000032_1_13 or APHX01000032_1_16 or APHX01000032_1_18

21. (3R)-3-Hydroxyoctanoyl-[acyl-carrier-protein]:NADP+ oxidoreductase, EC 1.1.1.100
   NADP + (R)-3-Hydroxyoctanoyl-[acyl-carrier protein] <-> H+ + NADPH + 3-oxooctanoyl-acp  (cytosol)
   Genes: APHX01000032_1_16

22. Dodecanoyl-[acyl-carrier protein]:malonyl-CoA C-acyltransferase(decarboxylating, oxoacyl- and enoyl-reducing), EC 2.3.1.85, 2.3.1.86
   H+ + NADH + (2E)-Dodecenoyl-[acp] -> NAD + Dodecanoyl-ACP  (cytosol)

23. Dodecanoyl-[acyl-carrier-protein] hydrolase, EC 3.1.2.21
   H2O + Dodecanoyl-ACP -> H+ + ACP + ddca  (cytosol)
   Genes: APHX01000004_1_68 or APHX01000028_1_64 or APHX01000071_1_13

24. (3R)-3-Hydroxybutanoyl-[acyl-carrier-protein] hydro-lyase, EC 2.3.1.85, 2.3.1.86
   D-3-Hydroxyhexanoyl-[acp] <-> H2O + (2E)-Hexenoyl-[acp]  (cytosol)
   Genes: APHX01000032_1_16

25. Hexanoyl-[acyl-carrier protein]:malonyl-CoA C-acyltransferase(decarboxylating, oxoacyl- and enoyl-reducing), EC 2.3.1.85, 2.3.1.86
   H+ + NADH + (2E)-Hexenoyl-[acp] -> NAD + Hexanoyl-ACP  (cytosol)

26. Hexanoyl-[acyl-carrier protein]:oxoacyl- and enoyl-reducing and thioester-hydrolysing), EC 2.3.1.85, 2.3.1.86
   H+ + NADPH + (2E)-Hexenoyl-[acp] -> NADP + Hexanoyl-ACP  (cytosol)

27. (3R)-3-Hydroxypalmitoyl-[acyl-carrier-protein] hydro-lyase, EC 2.3.1.85, 2.3.1.86
   R-3-hydroxypalmitoyl-acyl-carrierprotein- <-> H2O + (2E)-Hexadecenoyl-[acp]  (cytosol)
   Genes: APHX01000032_1_16

28. Hexadecanoyl-[acyl-carrier protein]:malonyl-CoA C-acyltransferase(decarboxylating, oxoacyl- and enoyl-reducing), EC 2.3.1.85, 2.3.1.86
   H+ + NADH + (2E)-Hexadecenoyl-[acp] -> NAD + hexadecanoyl-acp  (cytosol)

29. Hexadecanoyl-[acyl-carrier protein:malonyl-CoA C-acyltransferase(decarboxylating, oxoacyl- and enoyl-reducing and thioester-hydrolysing), EC 2.3.1.85, 2.3.1.86
   H+ + NADPH + (2E)-Hexadecenoyl-[acp] -> NADP + hexadecanoyl-acp  (cytosol)

30. (3R)-3-Hydroxybutanoyl-[acyl-carrier-protein] hydro-lyase, EC 2.3.1.85, 2.3.1.86
   (R)-3-Hydroxyoctanoyl-[acyl-carrier protein] -> H2O + (2E)-Octenoyl-[acp]  (cytosol)
   Genes: APHX01000032_1_16

31. Octanoyl-[acyl-carrier protein]:malonyl-CoA C-acyltransferase(decarboxylating, oxoacyl- and enoyl-reducing), EC 2.3.1.85, 2.3.1.86
   H+ + NADH + (2E)-Octenoyl-[acp] -> NAD + Octanoyl-ACP  (cytosol)

32. fatty-acyl-ACP hydrolase, EC 3.1.2.14
   H2O + Octanoyl-ACP -> H+ + ACP + octanoate  (cytosol)

33. Octanoyl-[acyl-carrier protein]:malonyl-CoA C-acyltransferase(decarboxylating, oxoacyl- and enoyl-reducing and thioester-hydrolysing), EC 2.3.1.85, 2.3.1.86
   H+ + NADPH + (2E)-Octenoyl-[acp] -> NADP + Octanoyl-ACP  (cytosol)

34. (3R)-3-Hydroxypalmitoyl-[acyl-carrier-protein] hydro-lyase, EC 2.3.1.85, 2.3.1.86
   HMA <-> H2O + (2E)-Tetradecenoyl-[acp]  (cytosol)
   Genes: APHX01000032_1_16

35. Tetradecanoyl-[acyl-carrier protein]:malonyl-CoA C-acyltransferase(decarboxylating, oxoacyl- and enoyl-reducing), EC 2.3.1.85, 2.3.1.86
   H+ + NADH + (2E)-Tetradecenoyl-[acp] -> NAD + Myristoyl-ACP  (cytosol)

36. fatty-acyl-ACP hydrolase, EC 3.1.2.14
   H2O + Myristoyl-ACP -> H+ + ACP + Myristic acid  (cytosol)

37. Tetradecanoyl-[acyl-carrier protein]:malonyl-CoA C-acyltransferase(decarboxylating, oxoacyl- and enoyl-reducing and thioester-hydrolysing), EC 2.3.1.85, 2.3.1.86
   H+ + NADPH + (2E)-Tetradecenoyl-[acp] -> NADP + Myristoyl-ACP  (cytosol)

38. Dodecanoyl-[acyl-carrier protein]: malonyl-CoA C-acyltransferase(decarboxylating, oxoacyl- and enoyl-reducing and thioester-hydrolysing), EC 2.3.1.85, 2.3.1.86
   H+ + NADPH + (2E)-Dodecenoyl-[acp] -> NADP + Dodecanoyl-ACP  (cytosol)

39. fatty-acyl-ACP hydrolase, EC 3.1.2.14
   H2O + Octadecanoyl-ACP -> H+ + ACP + ocdca  (cytosol)

40. RXN-9548, EC 3.1.2.14
   H2O + Stearoyl-[acyl-carrier protein] -> H+ + ACP + ocdca  (cytosol)

Genes: APHX01000032_1_16, APHX01000032_1_13, APHX01000032_1_18, APHX01000032_1_17, APHX01000004_1_68, APHX01000028_1_64, APHX01000071_1_13